One subsystem of Fischerella-sp-NIES-3754 (paromita98/RECONSTRUCTION-OF-GENOME-SCALE-METABOLIC-MODEL), a genome-scale metabolic model of an organism or community that the file does not name: 3 reactions.

reaction | equation | compartment | EC | gene rule | PMID
rxn04674 | S-Adenosyl-L-methionine + Demethylphylloquinone -> H+ + S-Adenosyl-homocysteine + Vitamin K1 | cytosol | 2.1.1.163 | - | -
S-adenosylmethione:2-demthylmenaquinole methyltransferase (menaquinone 8) | S-Adenosyl-L-methionine + 2-Demethylmenaquinol 8 -> H+ + S-Adenosyl-homocysteine + Menaquinol 8 | cytosol | 2.1.1.163 | - | -
RXN-9220 | S-Adenosyl-L-methionine + 2-[(2E,6E,10E,14E,18E)-3,7,11,15,19,23-hexamethyltetracosa-2,6,10,14,18,22-hexaen-1-yl]naphthalene-1,4-diol -> H+ + S-Adenosyl-homocysteine + Menaquinol6 | cytosol | 2.1.1.163 | - | -

Subsystem: menaquinol-4 biosynthesis I